Exchange and demand reactions in Lactobacillus johnsonii
Subsystem of Lactobacillus johnsonii strain 117c (Tjmoutinho/Lactobacillus), a genome-scale metabolic model of Lactobacillus johnsonii. It holds 90 reactions.

Boundary reactions, extracellular, both ways: H+; L-methionine R-oxide; Pb; Glycine; L-alanylglycine; ala-L-Thr-L; ala-L-glu-L; Salicin; Cd2+; GLUM; D-Fructose; Glycerol-3-phosphate; H2O; Cu2+; D-Mannitol; Cys-Gly; L-Arginine; Ornithine; Maltose; Glycerol; Gly-Met; Phosphate; L-Methionine; Zn2+; ala-L-asp-L; Sucrose; Dulcose; Gly-Phe; D-Serine; L-Glutamate; GABA; L-Serine; D-Methionine; N-Acetyl-D-glucosamine; Butyro-betaine; Gly-Cys; Ursin; XAN; Gly-Gln; Riboflavin; Sorbitol; D-Alanine; Mg; D-Mannose; BET; Gly-Tyr; fe3; Na+; Mn2+; Co2+; ARSENOBETAINE; L-Methionine S-oxide; Hg2+; Ala-Leu; gly-asp-L; D-Glucose; TRHL; D-Ribose; HYXN; crotonobetaine; gly-pro-L; Gly-Leu; O2; gly-glu-L; Ala-Gln; Uracil; met-L-ala-L; gly-asn-L; K+; Ala-His; Thiamin; CELB; CO2; Cl-; Heme; Nicotinamide ribonucleotide; L-Valine; L-Tryptophan; Spermidine; Folate; Ca2+; PAN; Sulfate; meso-2,6-Diaminopimelate; L-Isoleucine; Putrescine; ocdca; L-Lysine; Menaquinone 7.
Boundary reactions, cytosol, both ways: Biomass.